# Phosphatidylethanolamine Biosynthesis PE(15:0/22:2(13Z,16Z)) (SMP0015136, PW016008)

Organism: Homo sapiens
Category: Metabolite Pathway / Metabolic

## Summary
Phosphatidylethanolamines (PE) are a class of phospholipids that incorporate a phosphoric acid headgroup into a diacylglycerol backbone. They are the second most abundant phospholipid in eukaryotic cell membranes, and contrary to phosphatidylcholine, it is concentrated with phosphatidylserine in the cell membrane's inner leaflet. In Homo sapiens, there exist two phosphatidylethanolamine biosynthesis pathways. In the visualization, all enzymes that are dark green in colour are membrane-localized. The first pathway synthesizes phosphatidylethanolamine from ethanolamine via the Kennedy pathway. First, the cytosol-localized enzyme choline/ethanolamine kinase catalyzes the conversion of choline into phosphocholine. Second, choline-phosphate cytidylyltransferase, localized to the endoplasmic reticulum membrane, catalyzes the conversion of phosphocholine to CDP-choline. Last, choline/ethanolaminephosphotransferase catalyzes phosphatidylcholine biosynthesis from CDP-choline. It requires either magnesium or manganese ions as cofactors. Phosphatidylethanolamine is also synthesized from phosphatidylserine at the mitochondrial inner membrane by phosphatidylserine decarboxylase. Phosphatidylserine, itself, is synthesized using a base-exchange reaction with phosphatidylcholine. This reaction is catalyzed by phosphatidylserine synthase which is located in the endoplasmic reticulum membrane.

## Reactions and transport
1. Ethanolamine + Adenosine triphosphate => Adenosine diphosphate + Hydrogen Ion + O-Phosphoethanolamine; catalysed by Choline kinase alpha (CHKA); EC 2.7.1.82
2. Cytidine triphosphate + O-Phosphoethanolamine => CDP-Ethanolamine + Pyrophosphate; catalysed by Ethanolamine-phosphate cytidylyltransferase (PCYT2); EC 2.7.7.14
3. CDP-Ethanolamine + DG(15:0/22:2(13Z,16Z)/0:0) => Cytidine monophosphate + PE(15:0/22:2(13Z,16Z)); catalysed by Choline/ethanolaminephosphotransferase 1 (CEPT1)
4. PC(15:0/22:2(13Z,16Z)) + L-Serine => Choline + PS(15:0/22:2(13Z,16Z)); catalysed by Phosphatidylserine synthase 1 (PTDSS1); EC 2.7.8.-
5. PS(15:0/22:2(13Z,16Z)) => Carbon dioxide + PE(15:0/22:2(13Z,16Z)); catalysed by Phosphatidylserine decarboxylase proenzyme (PISD)

## Linked pathways
Phosphatidylcholine Biosynthesis via PC(15:0/22:2(13Z,16Z))

## Proteins
Phosphatidylserine synthase 1 (PTDSS1, P48651); Phosphatidylserine decarboxylase proenzyme (PISD, Q9UG56); Ethanolamine-phosphate cytidylyltransferase (PCYT2, Q99447); Choline/ethanolaminephosphotransferase 1 (CEPT1, Q9Y6K0); Choline kinase alpha (CHKA, P35790)

## Metabolites
Adenosine diphosphate; Adenosine triphosphate; CDP-Ethanolamine; Carbon dioxide; Choline; Cytidine monophosphate; Cytidine triphosphate; DG(15:0/22:2(13Z,16Z)/0:0); Ethanolamine; Hydrogen Ion; L-Serine; O-Phosphoethanolamine; PC(15:0/22:2(13Z,16Z)); PE(15:0/22:2(13Z,16Z)); PS(15:0/22:2(13Z,16Z)); Pyrophosphate

## References
PMID 22791820, PMID 10893425, PMID 19915674, PMID 1618328, PMID 16554811, PMID 15489334, PMID 9083101, PMID 14702039